Exchange and demand reactions in Paenibacillus odorifer
Subsystem of KBase model GCF_000758725.1, a genome-scale metabolic model of Paenibacillus odorifer. It holds 129 reactions.

Boundary reactions, extracellular space, leaves the system: Gly-Gln; ARSENOBETAINE; L-Serine; Amylotriose; BET; Gly-Cys; D-Alanine; L-Aspartate; Cytosine; D-Mannitol; Ubiquinone-8; L-methionine R-oxide; Sulfoacetate; Deoxyguanosine; hexanesulfonate; Gly-Met; Taurine; Thymidine; Spermidine; Maltohexaose; L-Cysteate; Inosine; chromate; gly-asp-L; N-Acetyl-D-glucosamine; CELB; Butyro-betaine; Deoxycytidine; Gly-Phe; Ornithine; Thyminose; Glycerol-3-phosphate; Isethionate; Thiamin; D-Methionine; Sorbitol; Hg2+; Sucrose; Maltose; Nitrite; MOPS; Ala-His; Adenosine; Uracil; Ursin; Uridine; Cys-Gly; H2S2O3; L-Glutamine; Ala-Gln; L-Valine; Cd2+; LACT; L-alanylglycine; Ala-Leu; BIOT; L-Methionine S-oxide; L-Glutamate; GLUM; L-Arabinose; Pb; L-Methionine; Allantoin; Arsenate; CO2; L-Arginine; Gly-Tyr; Galactose; ala-L-asp-L; Gly-Leu; methanesulfonate; ala-L-glu-L; L-Lysine; Nitrate; Ferrichrome; gly-glu-L; Cytidine; Deoxyadenosine; met-L-ala-L; Deoxyinosine; L-Leucine; Ubiquinol-8; 4-Hydroxy-benzylalcohol; D-Ribose; Arsenite; gly-pro-L; PPi; Putrescine; TRHL; L-Proline; Deoxyuridine; ethanesulfonate; Glycine; Salicin; L-Isoleucine; Dulcose; D-Mannose; XAN; Nicotinamide ribonucleotide; HYXN; D-Serine; butanesulfonate; Formate; ala-L-Thr-L; crotonobetaine; gly-asn-L; D-Fructose.

Boundary reactions, extracellular space, both ways: Fe2+; Ca2+; O2; H+; Sulfate; Mn2+; Cl-; fe3; Molybdate; K+; Co2+; Phosphate; Cu2+; Zn2+; Mg; D-Glucose; NH3; Na+; H2O.

Boundary reactions, cytosol, leaves the system: Biomass; glycogen(n-1); S-Adenosyl-4-methylthio-2-oxobutanoate.